# Carbon fixation in photosynthetic organisms - Mannheimia haemolytica D171
KEGG pathway mham00710
Organism: Mannheimia haemolytica D171 (Prokaryotes > Bacteria > other Gammaproteobacteria > Mannheimia)
Derived from the reference map by orthology, which does not show that the pathway is active here.
Class: Metabolism > Energy metabolism

CAM (Crassulacean acid metabolism), dark (module M00168, complete in this genome):
1. Phosphoenolpyruvate + CO2 => Oxaloacetate. Orthophosphate + Oxaloacetate <=> H2O + Phosphoenolpyruvate + CO2 (R00345, EC 4.1.1.31). Catalysed by phosphoenolpyruvate carboxylase: J450_02340.
2. Oxaloacetate => (S)-Malate. (S)-Malate + NAD+ <=> Oxaloacetate + NADH + H+ (R00342, EC 1.1.1.37). Catalysed by malate dehydrogenase: J450_04395.

Reductive pentose phosphate cycle (Calvin cycle) (module M00165, partly present):
1. CO2 + D-Ribulose 1,5-bisphosphate => 3-Phospho-D-glycerate. Reaction R00024. No gene is listed for this step.
2. 3-Phospho-D-glycerate => 3-Phospho-D-glyceroyl phosphate. ATP + 3-Phospho-D-glycerate <=> ADP + 3-Phospho-D-glyceroyl phosphate (R01512, EC 2.7.2.3). Catalysed by phosphoglycerate kinase: J450_03300.
3. 3-Phospho-D-glyceroyl phosphate => D-Glyceraldehyde 3-phosphate. D-Glyceraldehyde 3-phosphate + Orthophosphate + NAD+ <=> 3-Phospho-D-glyceroyl phosphate + NADH + H+ (R01061, EC 1.2.1.12). Catalysed by glyceraldehyde 3-phosphate dehydrogenase (phosphorylating): J450_01420.
4. D-Glyceraldehyde 3-phosphate <=> Glycerone phosphate (R01015, EC 5.3.1.1). Catalysed by triosephosphate isomerase (TIM): J450_05525.
5. D-Glyceraldehyde 3-phosphate + Glycerone phosphate => D-Fructose 1,6-bisphosphate. D-Fructose 1,6-bisphosphate <=> Glycerone phosphate + D-Glyceraldehyde 3-phosphate (R01068, EC 4.1.2.13). Catalysed by fructose-bisphosphate aldolase, class II: J450_03295.
6. D-Fructose 1,6-bisphosphate => D-Fructose 6-phosphate. D-Fructose 1,6-bisphosphate + H2O <=> D-Fructose 6-phosphate + Orthophosphate (R00762, EC 3.1.3.11). Catalysed by fructose-1,6-bisphosphatase II: J450_00690; fructose-1,6-bisphosphatase I: J450_08805.
7. D-Fructose 6-phosphate + D-Glyceraldehyde 3-phosphate <=> D-Erythrose 4-phosphate + D-Xylulose 5-phosphate (R01067, EC 2.2.1.1). Catalysed by transketolase: J450_11060.
8. D-Erythrose 4-phosphate + Glycerone phosphate => Sedoheptulose 1,7-bisphosphate. Sedoheptulose 1,7-bisphosphate <=> Glycerone phosphate + D-Erythrose 4-phosphate (R01829, EC 4.1.2.13). Catalysed by fructose-bisphosphate aldolase, class II: J450_03295.
9. From the product of step 7: D-Erythrose 4-phosphate + D-Fructose 6-phosphate => Sedoheptulose 7-phosphate + D-Glyceraldehyde 3-phosphate. Sedoheptulose 7-phosphate + D-Glyceraldehyde 3-phosphate <=> D-Erythrose 4-phosphate + D-Fructose 6-phosphate (R08575, EC 2.2.1.2). Catalysed by transaldolase: J450_06750.
10. From the product of step 8: Sedoheptulose 1,7-bisphosphate => Sedoheptulose 7-phosphate. Reaction R01845. No gene is listed for this step.
11. Sedoheptulose 7-phosphate + D-Glyceraldehyde 3-phosphate <=> D-Ribose 5-phosphate + D-Xylulose 5-phosphate (R01641, EC 2.2.1.1). Catalysed by transketolase: J450_11060.
12. D-Ribose 5-phosphate <=> D-Ribulose 5-phosphate (R01056, EC 5.3.1.6). Catalysed by ribose 5-phosphate isomerase A: J450_09030.
13. From the product of step 11: D-Xylulose 5-phosphate => D-Ribulose 5-phosphate. D-Ribulose 5-phosphate <=> D-Xylulose 5-phosphate (R01529, EC 5.1.3.1). Catalysed by ribulose-phosphate 3-epimerase: J450_05580.
14. D-Ribulose 5-phosphate => D-Ribulose 1,5-bisphosphate. Reaction R01523. No gene is listed for this step.

Further reactions:
Oxaloacetate => Phosphoenolpyruvate. ATP + Oxaloacetate <=> ADP + Phosphoenolpyruvate + CO2 (R00341, EC 4.1.1.49). Catalysed by phosphoenolpyruvate carboxykinase (ATP): J450_11705.
(S)-Malate <=> Pyruvate + CO2. (S)-Malate + NADP+ <=> Pyruvate + CO2 + NADPH + H+ (R00216, EC 1.1.1.40). Catalysed by malate dehydrogenase (oxaloacetate-decarboxylating)(NADP+): J450_01940.

Modules complete in this genome:
CAM (Crassulacean acid metabolism), dark (M00168)
